alkane biosynthesis II in Hyphomicrobium nitrativorans
Subsystem of Hyphomicrobium-nitrativorans (paromita98/RECONSTRUCTION-OF-GENOME-SCALE-METABOLIC-MODEL), a genome-scale metabolic model of Hyphomicrobium nitrativorans. It holds 33 reactions and 1 gene.

1. Butanoate:CoA ligase (AMP-forming) (rxn00873_c0), EC 6.2.1.3
   ATP + CoA + Butyrate → H+ + AMP + PPi + Butyryl-CoA  (cytosol)
   Genes: NC_022997_1_2398659_2400329

2. Palmitate:CoA ligase (AMP-forming) (rxn00947_c0), EC 6.2.1.3
   ATP + CoA + Palmitate → H+ + AMP + PPi + Palmitoyl-CoA  (cytosol)
   Genes: NC_022997_1_2398659_2400329

3. FACOAL140(ISO) (rxn05247_c0), EC 6.2.1.3
   ATP + CoA + fa1 → AMP + PPi + fa1coa  (cytosol)
   Genes: NC_022997_1_2398659_2400329

4. FACOAL150(anteiso) (rxn05248_c0), EC 6.2.1.3
   ATP + CoA + fa4 → AMP + PPi + fa4coa  (cytosol)
   Genes: NC_022997_1_2398659_2400329

5. FACOAL150(ISO) (rxn05249_c0), EC 6.2.1.3
   ATP + CoA + fa3 → AMP + PPi + fa3coa  (cytosol)
   Genes: NC_022997_1_2398659_2400329

6. FACOAL160(ISO) (rxn05250_c0), EC 6.2.1.3
   ATP + CoA + fa6 → AMP + PPi + fa6coa  (cytosol)
   Genes: NC_022997_1_2398659_2400329

7. FACOAL170(anteiso) (rxn05251_c0), EC 6.2.1.3
   ATP + CoA + fa12 → AMP + PPi + fa12coa  (cytosol)
   Genes: NC_022997_1_2398659_2400329

8. FACOAL170(ISO) (rxn05252_c0), EC 6.2.1.3
   ATP + CoA + fa11 → AMP + PPi + fa11coa  (cytosol)
   Genes: NC_022997_1_2398659_2400329

9. acyl-coenzyme A ligase (rxn05736_c0), EC 6.2.1.3
   ATP + CoA + Myristic acid → H+ + AMP + PPi + Myristoyl-CoA  (cytosol)
   Genes: NC_022997_1_2398659_2400329

10. fatty-acid-CoA ligase (decanoate transport via vectoral Co-A coupling) (rxn08448_c0), EC 6.2.1.3
   ATP [cytosol] + CoA [cytosol] + H+ [extracellular space] + Decanoate [extracellular space] → 2 H+ [cytosol] + AMP [cytosol] + PPi [cytosol] + Decanoyl-CoA [cytosol]
   Genes: NC_022997_1_2398659_2400329

11. fatty-acid-CoA ligase (dodecanoate transport via vectoral Co-A coupling) (rxn08449_c0), EC 6.2.1.3
   ATP [cytosol] + CoA [cytosol] + H+ [extracellular space] + ddca [extracellular space] → 2 H+ [cytosol] + AMP [cytosol] + PPi [cytosol] + Lauroyl-CoA [cytosol]
   Genes: NC_022997_1_2398659_2400329

12. fatty-acid-CoA ligase (tetradecanoate transport via vectoral Co-A coupling) (rxn08450_c0), EC 6.2.1.3
   ATP [cytosol] + CoA [cytosol] + H+ [extracellular space] + Myristic acid [extracellular space] → 2 H+ [cytosol] + AMP [cytosol] + PPi [cytosol] + Myristoyl-CoA [cytosol]
   Genes: NC_022997_1_2398659_2400329

13. fatty-acid-CoA ligase (tetradecenoate transport via vectoral Co-A coupling) (rxn08451_c0), EC 6.2.1.3
   ATP [cytosol] + CoA [cytosol] + H+ [extracellular space] + tetradecenoate [extracellular space] → H+ [cytosol] + AMP [cytosol] + PPi [cytosol] + Tetradecenoyl-CoA [cytosol]
   Genes: NC_022997_1_2398659_2400329

14. fatty-acid-CoA ligase (hexadecanoate transport via vectoral Co-A coupling) (rxn08452_c0), EC 6.2.1.3
   ATP [cytosol] + CoA [cytosol] + H+ [extracellular space] + Palmitate [extracellular space] → 2 H+ [cytosol] + AMP [cytosol] + PPi [cytosol] + Palmitoyl-CoA [cytosol]
   Genes: NC_022997_1_2398659_2400329

15. fatty-acid-CoA ligase (hexadecenoate transport via vectoral Co-A coupling) (rxn08453_c0), EC 6.2.1.3
   ATP [cytosol] + CoA [cytosol] + H+ [extracellular space] + hexadecenoate [extracellular space] → H+ [cytosol] + AMP [cytosol] + PPi [cytosol] + Hexadecenoyl-CoA [cytosol]
   Genes: NC_022997_1_2398659_2400329

16. fatty-acid-CoA ligase (octadecanoate transport via vectoral Co-A coupling) (rxn08454_c0), EC 6.2.1.3
   ATP [cytosol] + CoA [cytosol] + H+ [extracellular space] + ocdca [extracellular space] → 2 H+ [cytosol] + AMP [cytosol] + PPi [cytosol] + strcoa [cytosol]
   Genes: NC_022997_1_2398659_2400329

17. fatty-acid-CoA ligase (octadecenoate transport via vectoral Co-A coupling) (rxn08455_c0), EC 6.2.1.3
   ATP [cytosol] + CoA [cytosol] + H+ [extracellular space] + octadecenoate [extracellular space] → H+ [cytosol] + AMP [cytosol] + PPi [cytosol] + Octadecenoyl-CoA [cytosol]
   Genes: NC_022997_1_2398659_2400329

18. fatty-acid-CoA ligase (hexanoate transport via vectoral Co-A coupling) (rxn08456_c0), EC 6.2.1.3
   ATP [cytosol] + CoA [cytosol] + H+ [extracellular space] + Hexanoate [extracellular space] → 2 H+ [cytosol] + AMP [cytosol] + PPi [cytosol] + Hexanoyl-CoA [cytosol]
   Genes: NC_022997_1_2398659_2400329

19. fatty-acid-CoA ligase (octanoate transport via vectoral Co-A coupling) (rxn08457_c0), EC 6.2.1.3
   ATP [cytosol] + CoA [cytosol] + H+ [extracellular space] + octanoate [extracellular space] → 2 H+ [cytosol] + AMP [cytosol] + PPi [cytosol] + Octanoyl-CoA [cytosol]
   Genes: NC_022997_1_2398659_2400329

20. octanoyl-CoA ligase (rxn09444_c0), EC 6.2.1.3
   ATP + CoA + octanoate → H+ + AMP + PPi + Octanoyl-CoA  (cytosol)
   Genes: NC_022997_1_2398659_2400329

21. fatty-acid--CoA ligase (octadecynoate) (rxn09447_c0), EC 6.2.1.3
   ATP + CoA + octadecynoate → AMP + PPi + Octadecynoyl-CoA  (cytosol)
   Genes: NC_022997_1_2398659_2400329

22. acyl-coenzyme A ligase (rxn09449_c0), EC 6.2.1.3
   ATP + CoA + ocdca → H+ + AMP + PPi + strcoa  (cytosol)
   Genes: NC_022997_1_2398659_2400329

23. acyl-coenzyme A ligase (rxn09452_c0), EC 6.2.1.3
   ATP + CoA + ddca → H+ + AMP + PPi + Lauroyl-CoA  (cytosol)
   Genes: NC_022997_1_2398659_2400329

24. fatty-acid--CoA ligase (decanoate), peroxisomal (rxn09453_c0), EC 6.2.1.3
   ATP + CoA + Decanoate → H+ + AMP + PPi + Decanoyl-CoA  (cytosol)
   Genes: NC_022997_1_2398659_2400329

25. fatty-acid--CoA ligase (Iso-C16:1) (rxn10019_c0), EC 6.2.1.3
   ATP + CoA + Fatty acid (Iso-C16:1) ⇌ H+ + AMP + PPi + Iso-C16:1 CoA  (cytosol)
   Genes: NC_022997_1_2398659_2400329

26. fatty-acid--CoA ligase (anteiso-C17:1) (rxn10020_c0), EC 6.2.1.3
   ATP + CoA + Fatty acid (Anteiso-C17:1) ⇌ H+ + AMP + PPi + Anteiso-C17:1 CoA  (cytosol)
   Genes: NC_022997_1_2398659_2400329

27. fatty-acid--CoA ligase (Iso-C17:1) (rxn10021_c0), EC 6.2.1.3
   ATP + CoA + Fatty acid (Iso-C17:1) ⇌ H+ + AMP + PPi + Iso-C17:1 CoA  (cytosol)
   Genes: NC_022997_1_2398659_2400329

28. fatty-acid--CoA ligase (Iso-C14:0) (rxn10404_c0), EC 6.2.1.3
   ATP + CoA + fa1 → AMP + PPi + Iso-C14:0 CoA  (cytosol)
   Genes: NC_022997_1_2398659_2400329

29. fatty-acid--CoA ligase (anteiso-C15:0) (rxn10405_c0), EC 6.2.1.3
   ATP + CoA + fa4 → AMP + PPi + Anteiso-C15:0 CoA  (cytosol)
   Genes: NC_022997_1_2398659_2400329

30. fatty-acid--CoA ligase (Iso-C15:0) (rxn10406_c0), EC 6.2.1.3
   ATP + CoA + fa3 → AMP + PPi + Iso-C15:0 CoA  (cytosol)
   Genes: NC_022997_1_2398659_2400329

31. fatty-acid--CoA ligase (Iso-C16:0) (rxn10407_c0), EC 6.2.1.3
   ATP + CoA + fa6 → AMP + PPi + Iso-C16:0 CoA  (cytosol)
   Genes: NC_022997_1_2398659_2400329

32. fatty-acid--CoA ligase (Iso-C17:0) (rxn10409_c0), EC 6.2.1.3
   ATP + CoA + fa11 → AMP + PPi + Iso-C17:0 CoA  (cytosol)
   Genes: NC_022997_1_2398659_2400329

33. acyl coa transferase (c18:1(c9)) (rxn12282_c0), EC 6.2.1.3
   ATP + CoA + Oleate → H+ + AMP + PPi + cis-octadec-9-enoyl-coa  (cytosol)
   Genes: NC_022997_1_2398659_2400329